A KEGG organism pathway
Organism: Aspergillus fumigatus (Eukaryotes > Fungi > Ascomycetes > Eurotiomycetes) (part 5 of 11)
Genes are placed on KEGG's reference pathway by orthology. The organism may not use every step.

Reaction sequence 74 (genes listed for only part of it)
9. 3-Keto-4-methylzymosterol <=> 4alpha-Methylzymosterol. Reaction R07495 (AFUA_4G11500), as in step 9 of reaction sequence 2.
10. 4alpha-Methylzymosterol <=> 4alpha-Carboxy-5alpha-cholesta-8,24-dien-3beta-ol. Reaction R12403 (AFUA_4G04820, AFUA_8G02440), as in step 10 of reaction sequence 2.
11. 4alpha-Carboxy-5alpha-cholesta-8,24-dien-3beta-ol <=> Zymosterone. Reaction R12404 (AFUA_2G15030, AFUA_2G17400), as in step 11 of reaction sequence 2.
12. Zymosterone <=> Zymosterol. Reaction R12405 (AFUA_4G11500), as in step 12 of reaction sequence 2.
13. Zymosterol <=> 5alpha-Cholest-8-en-3beta-ol. Reaction R07498. No gene is listed for this step.
14. 5alpha-Cholest-8-en-3beta-ol <=> Lathosterol. Lathosterol <=> 5alpha-Cholest-8-en-3beta-ol (R03353, EC 5.3.3.5). Catalysed by cholestenol Delta-isomerase: AFUA_1G15100, AFUA_3G00810.
15. Lathosterol <=> 7-Dehydrocholesterol. Lathosterol + 2 Ferrocytochrome b5 + Oxygen + 2 H+ <=> 7-Dehydrocholesterol + 2 Ferricytochrome b5 + 2 H2O (R07215, EC 1.14.19.20). Catalysed by Delta7-sterol 5-desaturase: AFUA_2G00320, AFUA_6G05140, AFUA_8G01070.
16. 7-Dehydrocholesterol <=> Cholesterol. Reaction R01451 or R01456. No gene is listed for this step.

Reaction sequence 75 (genes listed for only part of it)
1. GTP <=> Formamidopyrimidine nucleoside triphosphate. GTP + H2O <=> Formamidopyrimidine nucleoside triphosphate (R00428, EC 3.5.4.16). Catalysed by GTP cyclohydrolase IA: AFUA_3G13710, AFUA_5G03140.
2. Formamidopyrimidine nucleoside triphosphate <=> 2,5-Diaminopyrimidine nucleoside triphosphate. Formamidopyrimidine nucleoside triphosphate + H2O <=> 2,5-Diaminopyrimidine nucleoside triphosphate + Formate (R05046, EC 3.5.4.16). Catalysed by GTP cyclohydrolase IA: AFUA_3G13710, AFUA_5G03140.
3. 2,5-Diaminopyrimidine nucleoside triphosphate <=> 2,5-Diamino-6-(5'-triphosphoryl-3',4'-trihydroxy-2'-oxopentyl)-amino-4-oxopyrimidine (R05048, EC 3.5.4.16). Catalysed by GTP cyclohydrolase IA: AFUA_3G13710, AFUA_5G03140.
4. 2,5-Diamino-6-(5'-triphosphoryl-3',4'-trihydroxy-2'-oxopentyl)-amino-4-oxopyrimidine <=> 7,8-Dihydroneopterin 3'-triphosphate. 7,8-Dihydroneopterin 3'-triphosphate + H2O <=> 2,5-Diamino-6-(5'-triphosphoryl-3',4'-trihydroxy-2'-oxopentyl)-amino-4-oxopyrimidine (R04639, EC 3.5.4.16). Catalysed by GTP cyclohydrolase IA: AFUA_3G13710, AFUA_5G03140.
5. 7,8-Dihydroneopterin 3'-triphosphate <=> Dihydroneopterin phosphate. Reaction R04638. No gene is listed for this step.
6. Dihydroneopterin phosphate <=> 7,8-Dihydroneopterin. Reaction R04621. No gene is listed for this step.
* Alternative to steps 5-6: 7,8-Dihydroneopterin 3'-triphosphate <=> 7,8-Dihydroneopterin. 7,8-Dihydroneopterin 3'-triphosphate + 3 H2O <=> 7,8-Dihydroneopterin + 3 Orthophosphate (R04620, EC 3.1.3.1). Catalysed by alkaline phosphatase: AFUA_2G03110; alkaline phosphatase D: AFUA_5G03860, AFUA_6G08710.
7. 7,8-Dihydroneopterin <=> 6-(Hydroxymethyl)-7,8-dihydropterin. Reaction R03504. No gene is listed for this step.
8. 6-(Hydroxymethyl)-7,8-dihydropterin <=> 6-Hydroxymethyl-7,8-dihydropterin diphosphate. ATP + 6-(Hydroxymethyl)-7,8-dihydropterin <=> AMP + 6-Hydroxymethyl-7,8-dihydropterin diphosphate (R03503, EC 2.7.6.3). Catalysed by 2-amino-4-hydroxy-6-hydroxymethyldihydropteridine diphosphokinase / dihydropteroate synthase: AFUA_2G09840.
9. From the product of step 7: 6-(Hydroxymethyl)-7,8-dihydropterin <=> Dihydropteroate. 6-(Hydroxymethyl)-7,8-dihydropterin + 4-Aminobenzoate <=> Dihydropteroate + H2O (R03066, EC 2.5.1.15). Catalysed by 2-amino-4-hydroxy-6-hydroxymethyldihydropteridine diphosphokinase / dihydropteroate synthase: AFUA_2G09840.
10. From the product of step 8: 6-Hydroxymethyl-7,8-dihydropterin diphosphate <=> Dihydropteroate. 6-Hydroxymethyl-7,8-dihydropterin diphosphate + 4-Aminobenzoate <=> Diphosphate + Dihydropteroate (R03067, EC 2.5.1.15). Catalysed by 2-amino-4-hydroxy-6-hydroxymethyldihydropteridine diphosphokinase / dihydropteroate synthase: AFUA_2G09840.
11. Dihydropteroate <=> Dihydrofolate. ATP + Dihydropteroate + L-Glutamate <=> ADP + Orthophosphate + Dihydrofolate (R02237, EC 6.3.2.12, 6.3.2.17). Catalysed by folylpolyglutamate synthase: AFUA_4G08060, AFUA_6G09440, AFUA_8G04160; dihydrofolate synthase: AFUA_4G06740.
12. Dihydrofolate <=> Tetrahydrofolate. Tetrahydrofolate + NAD+ <=> Dihydrofolate + NADH + H+ (R00936, EC 1.5.1.3). Catalysed by dihydrofolate reductase: AFUA_2G08890. Alternatively: Tetrahydrofolate + NADP+ <=> Dihydrofolate + NADPH + H+ (R00939, EC 1.5.1.3). Catalysed by dihydrofolate reductase: AFUA_2G08890.

Reaction sequence 76
1. 1-Phosphatidyl-D-myo-inositol <=> (GlcNAc)1 (Ino-P)1. UDP-N-acetyl-D-glucosamine + 1-Phosphatidyl-D-myo-inositol <=> UDP + G00143 (R05916, EC 2.4.1.198). Catalysed by phosphatidylinositol N-acetylglucosaminyltransferase subunit A: AFUA_1G16950; phosphatidylinositol N-acetylglucosaminyltransferase subunit H: AFUA_3G13360; phosphatidylinositol N-acetylglucosaminyltransferase subunit C: AFUA_3G07170; phosphatidylinositol N-acetylglucosaminyltransferase subunit Q: AFUA_3G09860; phosphatidylinositol N-acetylglucosaminyltransferase subunit P: AFUA_5G01810; dolichol phosphate-mannose biosynthesis regulatory protein: AFUA_1G03020.
2. (GlcNAc)1 (Ino-P)1 <=> (GlcN)1 (Ino-P)1. G00143 + H2O <=> G00144 + Acetate (R05917, EC 3.5.1.89). Catalysed by N-acetylglucosaminylphosphatidylinositol deacetylase: AFUA_5G12550.
3. (GlcN)1 (Ino-P)1 <=> (GlcN)1 (Ino(acyl)-P)1. G00144 + Palmitoyl-CoA <=> G00145 + CoA (R05918, EC 2.3.-.-). Catalysed by glucosaminylphosphatidylinositol acyltransferase: AFUA_1G14870.
4. (GlcN)1 (Ino(acyl)-P)1 <=> (GlcN)1 (Ino(acyl)-P)1 (Man)1. Dolichyl phosphate D-mannose + G00145 <=> Dolichyl phosphate + G00146 (R05919, EC 2.4.1.-). Catalysed by GPI mannosyltransferase 1 subunit M: AFUA_7G01300.
5. (GlcN)1 (Ino(acyl)-P)1 (Man)1 <=> (GlcN)1 (Ino(acyl)-P)1 (Man)2. G00146 + Dolichyl phosphate D-mannose <=> G13128 + Dolichyl phosphate (R12350, EC 2.4.1.-). Catalysed by GPI mannosyltransferase 2: AFUA_1G14140, AFUA_4G11280.
6. (GlcN)1 (Ino(acyl)-P)1 (Man)2 <=> (GlcN)1 (Ino(acyl)-P)1 (Man)2 (EtN)1 (P)1. G13128 + Phosphatidylethanolamine <=> G00148 + 1,2-Diacyl-sn-glycerol (R12351, EC 2.7.-.-). Catalysed by GPI ethanolamine phosphate transferase 1: AFUA_4G03970.
7. (GlcN)1 (Ino(acyl)-P)1 (Man)2 (EtN)1 (P)1 <=> (GlcN)1 (Ino(acyl)-P)1 (Man)3 (EtN)1 (P)1. Dolichyl phosphate D-mannose + G00148 <=> Dolichyl phosphate + G00149 (R05922, EC 2.4.1.-). Catalysed by GPI mannosyltransferase 3: AFUA_4G09130.
8. (GlcN)1 (Ino(acyl)-P)1 (Man)3 (EtN)1 (P)1 <=> (GlcN)1 (Ino(acyl)-P)1 (Man)3 (EtN)2 (P)2. Phosphatidylethanolamine + G00149 <=> 1,2-Diacyl-sn-glycerol + G13044 (R08107, EC 2.7.-.-). Catalysed by GPI ethanolamine phosphate transferase 2/3 subunit F: AFUA_2G01070; GPI ethanolamine phosphate transferase 3 subunit O: AFUA_6G04290.
9. (GlcN)1 (Ino(acyl)-P)1 (Man)3 (EtN)2 (P)2 <=> (GlcN)1 (Ino(acyl)-P)1 (Man)3 (EtN)3 (P)3. Phosphatidylethanolamine + G13044 <=> 1,2-Diacyl-sn-glycerol + G13152 (R12702, EC 2.7.-.-). Catalysed by GPI ethanolamine phosphate transferase 2/3 subunit F: AFUA_2G01070; ethanolamine phosphate transferase 2 subunit G: AFUA_6G05260.

Reaction sequence 77 (genes listed for only part of it)
1. D-Ribulose 1,5-bisphosphate <=> 2-Phosphoglycolate + 3-Phospho-D-glycerate. Reaction R03140. No gene is listed for this step.
2. 2-Phosphoglycolate <=> Glycolate. 2-Phosphoglycolate + H2O <=> Glycolate + Orthophosphate (R01334, EC 3.1.3.18). Catalysed by phosphoglycolate phosphatase: AFUA_7G00760.
3. Glycolate + Oxygen <=> Glyoxylate + Hydrogen peroxide (R00475, EC 1.1.3.15). Catalysed by (S)-2-hydroxy-acid oxidase: AFUA_8G02300.
4. Hydrogen peroxide => Oxygen. 2 Hydrogen peroxide <=> Oxygen + 2 H2O (R00009, EC 1.11.1.6). Catalysed by catalase: AFUA_2G00200, AFUA_2G18030, AFUA_3G02270, AFUA_6G03890.
5. From the product of step 3: Glyoxylate + L-Glutamate <=> 2-Oxoglutarate + Glycine. Glycine + 2-Oxoglutarate <=> Glyoxylate + L-Glutamate (R00372, EC 2.6.1.44). Catalysed by alanine-glyoxylate transaminase / serine-glyoxylate transaminase / serine-pyruvate transaminase: AFUA_1G09470.
* Alternative to step 5: Glyoxylate <=> Glycine. L-Alanine + Glyoxylate <=> Pyruvate + Glycine (R00369, EC 2.6.1.44). Catalysed by alanine-glyoxylate transaminase / serine-glyoxylate transaminase / serine-pyruvate transaminase: AFUA_1G09470.
6. Glycine <=> L-Serine. Reaction R00945 (AFUA_2G07810, AFUA_3G09320), as in step 1 of reaction sequence 31.
7. L-Serine + Glyoxylate <=> Hydroxypyruvate + Glycine (R00588, EC 2.6.1.45). Catalysed by alanine-glyoxylate transaminase / serine-glyoxylate transaminase / serine-pyruvate transaminase: AFUA_1G09470.
8. Hydroxypyruvate <=> D-Glycerate. D-Glycerate + NAD+ <=> Hydroxypyruvate + NADH + H+ (R01388, EC 1.1.1.26). Catalysed by glyoxylate reductase: AFUA_1G14400, AFUA_4G11840.
9. D-Glycerate <=> 3-Phospho-D-glycerate. ATP + D-Glycerate <=> ADP + 3-Phospho-D-glycerate (R01514, EC 2.7.1.31). Catalysed by D-glycerate 3-kinase: AFUA_4G03890.
10. From the product of step 7: Glycine <=> Ammonia. Reaction R01221 (AFUA_4G03760, AFUA_2G02100, AFUA_1G10780, AFUA_1G12070), as in step 4 of reaction sequence 42.

Reaction sequence 78 (genes listed for only part of it)
1. L-Tryptophan + L-Proline <=> Brevianamide F. L-Tryptophan + L-Proline + 2 ATP <=> Brevianamide F + 2 AMP + 2 Diphosphate (R10661). Catalysed by brevianamide F synthase: AFUA_8G00170.
2. Brevianamide F <=> Tryprostatin B. Dimethylallyl diphosphate + Brevianamide F <=> Diphosphate + Tryprostatin B (R10340, EC 2.5.1.106). Catalysed by tryprostatin B synthase: AFUA_8G00210.
3. Tryprostatin B <=> 6-Hydroxytryprostatin B. Tryprostatin B + [Reduced NADPH---hemoprotein reductase] + Oxygen <=> 6-Hydroxytryprostatin B + [Oxidized NADPH---hemoprotein reductase] + H2O (R10321, EC 1.14.14.118). Catalysed by tryprostatin B 6-hydroxylase: AFUA_8G00190.
4. 6-Hydroxytryprostatin B <=> Tryprostatin A. S-Adenosyl-L-methionine + 6-Hydroxytryprostatin B <=> S-Adenosyl-L-homocysteine + Tryprostatin A (R10588, EC 2.1.1.293). Catalysed by 6-hydroxytryprostatin B O-methyltransferase: AFUA_8G00200.
5. Tryprostatin A <=> Fumitremorgin C. Tryprostatin A + [Reduced NADPH---hemoprotein reductase] + Oxygen <=> Fumitremorgin C + [Oxidized NADPH---hemoprotein reductase] + 2 H2O (R10416, EC 1.14.19.71). Catalysed by fumitremorgin C synthase: AFUA_8G00220.
6. Fumitremorgin C <=> 12alpha,13alpha-Dihydroxyfumitremorgin C. Fumitremorgin C + 2 [Reduced NADPH---hemoprotein reductase] + 2 Oxygen <=> 12alpha,13alpha-Dihydroxyfumitremorgin C + 2 [Oxidized NADPH---hemoprotein reductase] + 2 H2O (R10414, EC 1.14.14.119). Catalysed by fumitremorgin C monooxygenase: AFUA_8G00240.
7. 12alpha,13alpha-Dihydroxyfumitremorgin C <=> Fumitremorgin B. Dimethylallyl diphosphate + 12alpha,13alpha-Dihydroxyfumitremorgin C <=> Diphosphate + Fumitremorgin B (R10457, EC 2.5.1.110). Catalysed by 12alpha,13alpha-dihydroxyfumitremorgin C prenyltransferase: AFUA_8G00250.
8. Fumitremorgin B <=> Verruculogen. Fumitremorgin B + 2-Oxoglutarate + 2 Oxygen + Reduced acceptor <=> Verruculogen + Succinate + CO2 + H2O + Acceptor (R10445, EC 1.14.11.38). Catalysed by verruculogen synthase: AFUA_8G00230.
9. Verruculogen <=> Fumitremorgin A. Reaction R10341. No gene is listed for this step.

Reaction sequence 79 (genes listed for only part of it)
1. L-Methionine <=> S-Adenosyl-L-methionine. Reaction R00177 (AFUA_1G10630), as in step 1 of reaction sequence 38.
2. S-Adenosyl-L-methionine <=> S-Adenosylmethioninamine. S-Adenosyl-L-methionine + H+ <=> S-Adenosylmethioninamine + CO2 (R00178, EC 4.1.1.50). Catalysed by S-adenosylmethionine decarboxylase: AFUA_5G03670.
3. S-Adenosylmethioninamine <=> 5'-Methylthioadenosine. S-Adenosylmethioninamine + Putrescine <=> 5'-Methylthioadenosine + Spermidine (R01920, EC 2.5.1.16). Catalysed by spermidine synthase: AFUA_1G13490.
4. 5'-Methylthioadenosine <=> 5-Methylthio-D-ribose. Reaction R01401. No gene is listed for this step.
5. 5-Methylthio-D-ribose <=> S-Methyl-5-thio-D-ribose 1-phosphate. Reaction R04143. No gene is listed for this step.
* Alternative to steps 4-5: 5'-Methylthioadenosine <=> S-Methyl-5-thio-D-ribose 1-phosphate. 5'-Methylthioadenosine + Orthophosphate <=> Adenine + S-Methyl-5-thio-D-ribose 1-phosphate (R01402, EC 2.4.2.28). Catalysed by 5'-methylthioadenosine phosphorylase: AFUA_6G08720.
6. S-Methyl-5-thio-D-ribose 1-phosphate <=> S-Methyl-5-thio-D-ribulose 1-phosphate (R04420, EC 5.3.1.23). Catalysed by methylthioribose-1-phosphate isomerase: AFUA_4G05830.
7. S-Methyl-5-thio-D-ribulose 1-phosphate <=> 2,3-Diketo-5-methylthiopentyl-1-phosphate. S-Methyl-5-thio-D-ribulose 1-phosphate <=> 2,3-Diketo-5-methylthiopentyl-1-phosphate + H2O (R07392, EC 4.2.1.109). Catalysed by methylthioribulose-1-phosphate dehydratase: AFUA_4G12840.
8. 2,3-Diketo-5-methylthiopentyl-1-phosphate <=> 2-Hydroxy-3-keto-5-methylthiopentenyl-1-phosphate. Reaction R07393. No gene is listed for this step.
9. 2-Hydroxy-3-keto-5-methylthiopentenyl-1-phosphate <=> 1,2-Dihydroxy-5-(methylthio)pent-1-en-3-one. Reaction R07394. No gene is listed for this step.
10. 1,2-Dihydroxy-5-(methylthio)pent-1-en-3-one <=> 4-Methylthio-2-oxobutanoic acid. 1,2-Dihydroxy-5-(methylthio)pent-1-en-3-one + Oxygen <=> 4-Methylthio-2-oxobutanoic acid + Formate (R07364, EC 1.13.11.54). Catalysed by 1,2-dihydroxy-3-keto-5-methylthiopentene dioxygenase: AFUA_6G04430.
11. 4-Methylthio-2-oxobutanoic acid => L-Methionine. Reaction R07396 or R12507. No gene is listed for this step.

Reaction sequence 80 (genes listed for only part of it)
1. GTP <=> 2,5-Diamino-6-(5-phospho-D-ribosylamino)pyrimidin-4(3H)-one. GTP + 4 H2O <=> Formate + 2,5-Diamino-6-(5-phospho-D-ribosylamino)pyrimidin-4(3H)-one + 2 Orthophosphate (R00425, EC 3.5.4.25). Catalysed by GTP cyclohydrolase II: AFUA_1G13300.
2. 2,5-Diamino-6-(5-phospho-D-ribosylamino)pyrimidin-4(3H)-one => 2,5-Diamino-6-(5-phospho-D-ribitylamino)pyrimidin-4(3H)-one. 2,5-Diamino-6-(5-phospho-D-ribosylamino)pyrimidin-4(3H)-one + NADH + H+ <=> 2,5-Diamino-6-(5-phospho-D-ribitylamino)pyrimidin-4(3H)-one + NAD+ (R09375, EC 1.1.1.302). Catalysed by 2,5-diamino-6-(ribosylamino)-4(3H)-pyrimidinone 5'-phosphate reductase: AFUA_3G00360, AFUA_4G04730. Alternatively: 2,5-Diamino-6-(5-phospho-D-ribosylamino)pyrimidin-4(3H)-one + NADPH + H+ <=> 2,5-Diamino-6-(5-phospho-D-ribitylamino)pyrimidin-4(3H)-one + NADP+ (R09376, EC 1.1.1.302). Catalysed by 2,5-diamino-6-(ribosylamino)-4(3H)-pyrimidinone 5'-phosphate reductase: AFUA_3G00360, AFUA_4G04730.
3. 2,5-Diamino-6-(5-phospho-D-ribitylamino)pyrimidin-4(3H)-one <=> 5-Amino-6-(5'-phospho-D-ribitylamino)uracil. Reaction R09377. No gene is listed for this step.
4. 5-Amino-6-(5'-phospho-D-ribitylamino)uracil <=> 5-Amino-6-(1-D-ribitylamino)uracil. Reaction R07280. No gene is listed for this step.
5. New starting compound: D-Ribulose 5-phosphate <=> L-3,4-Dihydroxybutan-2-one 4-phosphate. D-Ribulose 5-phosphate <=> L-3,4-Dihydroxybutan-2-one 4-phosphate + Formate (R07281, EC 4.1.99.12). Catalysed by 3,4-dihydroxy 2-butanone 4-phosphate synthase: AFUA_6G13140.
6. 5-Amino-6-(1-D-ribitylamino)uracil + L-3,4-Dihydroxybutan-2-one 4-phosphate <=> 6,7-Dimethyl-8-(D-ribityl)lumazine. 5-Amino-6-(1-D-ribitylamino)uracil + L-3,4-Dihydroxybutan-2-one 4-phosphate <=> 6,7-Dimethyl-8-(D-ribityl)lumazine + 2 H2O + Orthophosphate (R04457, EC 2.5.1.78). Catalysed by 6,7-dimethyl-8-ribityllumazine synthase: AFUA_6G06345.
7. 6,7-Dimethyl-8-(D-ribityl)lumazine <=> Riboflavin. 2 6,7-Dimethyl-8-(D-ribityl)lumazine <=> Riboflavin + 5-Amino-6-(1-D-ribitylamino)uracil (R00066, EC 2.5.1.9). Catalysed by riboflavin synthase: AFUA_1G06240.
8. Riboflavin <=> FMN. ATP + Riboflavin <=> ADP + FMN (R00549, EC 2.7.1.26). Catalysed by riboflavin kinase: AFUA_2G05820.
9. FMN <=> FAD. ATP + FMN <=> Diphosphate + FAD (R00161, EC 2.7.7.2). Catalysed by FAD synthetase: AFUA_6G11040.

Reaction sequence 81 (genes listed for only part of it)
1. L-Tryptophan <=> L-Formylkynurenine. L-Tryptophan + Oxygen <=> L-Formylkynurenine (R00678, EC 1.13.11.52). Catalysed by indoleamine 2,3-dioxygenase: AFUA_3G14250, AFUA_4G09830, AFUA_7G02010.
2. L-Formylkynurenine <=> L-Kynurenine. Reaction R01959. No gene is listed for this step.
3. L-Kynurenine <=> 3-Hydroxy-L-kynurenine. L-Kynurenine + Oxygen + NADPH + H+ <=> 3-Hydroxy-L-kynurenine + NADP+ + H2O (R01960, EC 1.14.13.9). Catalysed by kynurenine 3-monooxygenase: AFUA_6G07340.
4. 3-Hydroxy-L-kynurenine <=> 3-Hydroxyanthranilate. 3-Hydroxy-L-kynurenine + H2O <=> 3-Hydroxyanthranilate + L-Alanine (R02668, EC 3.7.1.3). Catalysed by kynureninase: AFUA_2G10360, AFUA_4G09840.
5. 3-Hydroxyanthranilate <=> 2-Amino-3-carboxymuconate semialdehyde. 3-Hydroxyanthranilate + Oxygen <=> 2-Amino-3-carboxymuconate semialdehyde (R02665, EC 1.13.11.6). Catalysed by 3-hydroxyanthranilate 3,4-dioxygenase: AFUA_2G17450, AFUA_8G04650.
6. 2-Amino-3-carboxymuconate semialdehyde <=> Quinolinate. Quinolinate + H2O <=> 2-Amino-3-carboxymuconate semialdehyde (R04293). Non-enzymatic.
7. Quinolinate <=> Nicotinate D-ribonucleotide. Nicotinate D-ribonucleotide + Diphosphate + CO2 <=> Quinolinate + 5-Phospho-alpha-D-ribose 1-diphosphate (R03348, EC 2.4.2.19). Catalysed by nicotinate-nucleotide pyrophosphorylase (carboxylating): AFUA_3G05730.
8. Nicotinate D-ribonucleotide <=> Deamino-NAD+. ATP + Nicotinate D-ribonucleotide <=> Diphosphate + Deamino-NAD+ (R03005, EC 2.7.7.1, 2.7.7.18). Catalysed by nicotinamide mononucleotide adenylyltransferase: AFUA_6G08870; nicotinamide-nucleotide adenylyltransferase: AFUA_4G07310.
9. Deamino-NAD+ <=> NAD+. ATP + Deamino-NAD+ + L-Glutamine + H2O <=> AMP + Diphosphate + NAD+ + L-Glutamate (R00257, EC 6.3.5.1). Catalysed by NAD+ synthase (glutamine-hydrolysing): AFUA_5G03350.

Reaction sequence 82 (genes listed for only part of it)
1. L-Tryptophan <=> L-Formylkynurenine. Reaction R00678 (AFUA_3G14250, AFUA_4G09830, AFUA_7G02010), as in step 1 of reaction sequence 81.
2. L-Formylkynurenine <=> L-Kynurenine. Reaction R01959. No gene is listed for this step.
3. L-Kynurenine <=> 3-Hydroxy-L-kynurenine. Reaction R01960 (AFUA_6G07340), as in step 3 of reaction sequence 81.
4. 3-Hydroxy-L-kynurenine <=> 3-Hydroxyanthranilate. Reaction R02668 (AFUA_2G10360, AFUA_4G09840), as in step 4 of reaction sequence 81.
5. 3-Hydroxyanthranilate <=> 2-Amino-3-carboxymuconate semialdehyde. Reaction R02665 (AFUA_2G17450, AFUA_8G04650), as in step 5 of reaction sequence 81.
6. 2-Amino-3-carboxymuconate semialdehyde <=> 2-Aminomuconate semialdehyde. 2-Amino-3-carboxymuconate semialdehyde <=> 2-Aminomuconate semialdehyde + CO2 (R04323, EC 4.1.1.45). Catalysed by aminocarboxymuconate-semialdehyde decarboxylase: AFUA_2G17440.
7. 2-Aminomuconate semialdehyde <=> 2-Aminomuconate. 2-Aminomuconate semialdehyde + NAD+ + H2O <=> 2-Aminomuconate + H+ + NADH (R03889, EC 1.2.1.32). Catalysed by aminomuconate-semialdehyde dehydrogenase: AFUA_2G17460.

Reaction sequence 83 (genes listed for only part of it)
1. Xanthine <=> Urate. Reaction R02103 (AFUA_4G11220), as in step 7 of reaction sequence 17. Alternatively: Reaction R02107 (AFUA_4G11220), as in step 7 of reaction sequence 17.
2. Urate <=> 5-Hydroxyisourate. Urate + Oxygen + H2O <=> 5-Hydroxyisourate + Hydrogen peroxide (R02106, EC 1.7.3.3). Catalysed by urate oxidase: AFUA_2G10520.
3. 5-Hydroxyisourate <=> 5-Hydroxy-2-oxo-4-ureido-2,5-dihydro-1H-imidazole-5-carboxylate. 5-Hydroxyisourate + H2O <=> 5-Hydroxy-2-oxo-4-ureido-2,5-dihydro-1H-imidazole-5-carboxylate (R06601, EC 3.5.2.17). Catalysed by 5-hydroxyisourate hydrolase: AFUA_3G11340.
4. 5-Hydroxy-2-oxo-4-ureido-2,5-dihydro-1H-imidazole-5-carboxylate <=> (S)-Allantoin. Reaction R06604. No gene is listed for this step.
5. (S)-Allantoin <=> Allantoate. (S)-Allantoin + H2O <=> Allantoate (R02425, EC 3.5.2.5). Catalysed by allantoinase: AFUA_2G02250.
6. Allantoate <=> Urea. Allantoate + H2O <=> (S)-Ureidoglycolate + Urea (R02422, EC 3.5.3.4). Catalysed by allantoicase: AFUA_3G12560.

Reaction sequence 84 (genes listed for only part of it)
1. L-Glutamyl-tRNA(Glu) <=> (S)-4-Amino-5-oxopentanoate. Reaction R04109. No gene is listed for this step.
2. (S)-4-Amino-5-oxopentanoate <=> 5-Aminolevulinate. Reaction R02272. No gene is listed for this step.
3. 5-Aminolevulinate <=> Porphobilinogen. Reaction R00036 (AFUA_1G08760), as in step 2 of reaction sequence 15.
4. Porphobilinogen <=> Hydroxymethylbilane. Reaction R00084 (AFUA_3G13120, AFUA_5G11760), as in step 3 of reaction sequence 15.
5. Hydroxymethylbilane <=> Uroporphyrinogen III. Reaction R03165 (AFUA_6G12800), as in step 4 of reaction sequence 15.
6. Uroporphyrinogen III <=> Precorrin 2. 2 S-Adenosyl-L-methionine + Uroporphyrinogen III <=> 2 S-Adenosyl-L-homocysteine + Precorrin 2 (R03194, EC 2.1.1.107). Catalysed by uroporphyrin-III C-methyltransferase: AFUA_3G06600.
7. Precorrin 2 <=> Sirohydrochlorin. Precorrin 2 + NAD+ <=> Sirohydrochlorin + NADH + H+ (R03947, EC 1.3.1.76). Catalysed by precorrin-2 dehydrogenase / sirohydrochlorin ferrochelatase: AFUA_7G05680.
8. Sirohydrochlorin <=> Siroheme. Siroheme + 2 H+ <=> Fe2+ + Sirohydrochlorin (R02864, EC 4.99.1.4). Catalysed by precorrin-2 dehydrogenase / sirohydrochlorin ferrochelatase: AFUA_7G05680.

Reaction sequence 85 (genes listed for only part of it)
1. L-Glutamyl-tRNA(Glu) <=> (S)-4-Amino-5-oxopentanoate. Reaction R04109. No gene is listed for this step.
2. (S)-4-Amino-5-oxopentanoate <=> 5-Aminolevulinate. Reaction R02272. No gene is listed for this step.
3. 5-Aminolevulinate <=> Porphobilinogen. Reaction R00036 (AFUA_1G08760), as in step 2 of reaction sequence 15.
4. Porphobilinogen <=> Hydroxymethylbilane. Reaction R00084 (AFUA_3G13120, AFUA_5G11760), as in step 3 of reaction sequence 15.
5. Hydroxymethylbilane <=> Uroporphyrinogen III. Reaction R03165 (AFUA_6G12800), as in step 4 of reaction sequence 15.
6. Uroporphyrinogen III <=> Coproporphyrinogen III. Reaction R03197 (AFUA_1G05060), as in step 5 of reaction sequence 15.
7. Coproporphyrinogen III <=> Coproporphyrin III. Coproporphyrinogen III + 3 Oxygen <=> Coproporphyrin III + 3 Hydrogen peroxide (R04178, EC 1.3.3.15). Catalysed by protoporphyrinogen/coproporphyrinogen III oxidase: AFUA_6G08440.
8. Coproporphyrin III <=> Fe-coproporphyrin III. Fe-coproporphyrin III + 2 H+ <=> Coproporphyrin III + Fe2+ (R11329, EC 4.99.1.9). Catalysed by protoporphyrin/coproporphyrin ferrochelatase: AFUA_5G07750.
9. Fe-coproporphyrin III <=> Heme. Reaction R11522. No gene is listed for this step.

Reaction sequence 86
1. L-Valine <=> 3-Methyl-2-oxobutanoic acid. Reaction R01214 (AFUA_1G01680, AFUA_2G10420, AFUA_4G06160), as in step 5 of reaction sequence 6.
2. 3-Methyl-2-oxobutanoic acid <=> 2-Dehydropantoate. 5,10-Methylenetetrahydrofolate + 3-Methyl-2-oxobutanoic acid + H2O <=> Tetrahydrofolate + 2-Dehydropantoate (R01226, EC 2.1.2.11). Catalysed by 3-methyl-2-oxobutanoate hydroxymethyltransferase: AFUA_6G09170.
3. 2-Dehydropantoate <=> (R)-Pantoate. (R)-Pantoate + NADP+ <=> 2-Dehydropantoate + NADPH + H+ (R02472, EC 1.1.1.169). Catalysed by 2-dehydropantoate 2-reductase: AFUA_3G06390, AFUA_3G13550, AFUA_4G13960.
4. New starting compound: L-Aspartate <=> beta-Alanine. L-Aspartate <=> beta-Alanine + CO2 (R00489, EC 4.1.1.15). Catalysed by glutamate decarboxylase: AFUA_3G11120, AFUA_6G13490, AFUA_8G06020.
5. (R)-Pantoate + beta-Alanine <=> Pantothenate. ATP + (R)-Pantoate + beta-Alanine <=> AMP + Diphosphate + Pantothenate (R02473, EC 6.3.2.1). Catalysed by pantoate--beta-alanine ligase: AFUA_5G11040.

Reaction sequence 87
1. 3-Methyl-2-oxobutanoic acid <=> 2-Dehydropantoate. Reaction R01226 (AFUA_6G09170), as in step 2 of reaction sequence 86.
2. 2-Dehydropantoate <=> (R)-Pantoate. Reaction R02472 (AFUA_3G06390, AFUA_3G13550, AFUA_4G13960), as in step 3 of reaction sequence 86.
3. New starting compound: Spermine <=> 3-Aminopropanal. Spermine + Oxygen + H2O <=> Spermidine + 3-Aminopropanal + Hydrogen peroxide (R09076, EC 1.5.3.16). Catalysed by polyamine oxidase: AFUA_5G09720, AFUA_6G03510.
4. 3-Aminopropanal <=> beta-Alanine. 3-Aminopropanal + NAD+ + H2O <=> beta-Alanine + NADH + H+ (R00904, EC 1.2.1.3). Catalysed by aldehyde dehydrogenase (NAD+): AFUA_2G00720, AFUA_4G08600, AFUA_6G11430, AFUA_7G01000, AFUA_8G02310.
5. (R)-Pantoate + beta-Alanine <=> Pantothenate. Reaction R02473 (AFUA_5G11040), as in step 5 of reaction sequence 86.

Reaction sequence 88 (genes listed for only part of it)
1. Pantothenate <=> D-4'-Phosphopantothenate. ATP + Pantothenate <=> ADP + D-4'-Phosphopantothenate (R03018, EC 2.7.1.33). Catalysed by type II pantothenate kinase: AFUA_3G07180.
2. D-4'-Phosphopantothenate <=> (R)-4'-Phosphopantothenoyl-L-cysteine. ATP + D-4'-Phosphopantothenate + L-Cysteine <=> AMP + Diphosphate + (R)-4'-Phosphopantothenoyl-L-cysteine (R04230, EC 6.3.2.51). Catalysed by phosphopantothenate---cysteine ligase (ATP): AFUA_3G07230.
3. (R)-4'-Phosphopantothenoyl-L-cysteine <=> Pantetheine 4'-phosphate. (R)-4'-Phosphopantothenoyl-L-cysteine <=> Pantetheine 4'-phosphate + CO2 (R03269, EC 4.1.1.36). Catalysed by phosphopantothenoylcysteine decarboxylase: AFUA_4G05960.
4. Pantetheine 4'-phosphate <=> Dephospho-CoA. Reaction R03035. No gene is listed for this step.
5. Dephospho-CoA <=> CoA. ATP + Dephospho-CoA <=> ADP + CoA (R00130, EC 2.7.1.24). Catalysed by dephospho-CoA kinase: AFUA_5G02060.

Reaction sequence 89 (genes listed for only part of it)
1. Geranylgeranyl diphosphate + Indoleglycerol phosphate <=> 3-Geranylgeranylindole. Reaction R10349. No gene is listed for this step.
2. 3-Geranylgeranylindole <=> 10,11-Epoxy-3-geranylgeranylindole. 3-Geranylgeranylindole + Oxygen + NADPH + H+ <=> 10,11-Epoxy-3-geranylgeranylindole + NADP+ + H2O (R10350, EC 1.14.13.-). Catalysed by FAD dependent monooxygenase: AFUA_6G13970, AFUA_8G02380.
3. 10,11-Epoxy-3-geranylgeranylindole <=> Emindole SB (R10352). Catalysed by paspaline synthase: AFUA_6G13950.
4. Emindole SB <=> 14,15-Epoxyemindole SB. Emindole SB + Oxygen + NADPH + H+ <=> 14,15-Epoxyemindole SB + NADP+ + H2O (R10351, EC 1.14.13.-). Catalysed by FAD dependent monooxygenase: AFUA_6G13970, AFUA_8G02380.
5. 14,15-Epoxyemindole SB <=> Paspaline (R10353). Catalysed by paspaline synthase: AFUA_6G13950.

Reaction sequence 90 (genes listed for only part of it)
1. (6Z,9Z,12Z,15Z,18Z,21Z)-Tetracosahexaenoyl-CoA => (2E,6Z,9Z,12Z,15Z,18Z,21Z)-Tetracosaheptaenoyl-CoA. (6Z,9Z,12Z,15Z,18Z,21Z)-Tetracosahexaenoyl-CoA + Oxygen <=> (2E,6Z,9Z,12Z,15Z,18Z,21Z)-Tetracosaheptaenoyl-CoA + Hydrogen peroxide (R07934, EC 1.3.3.6). Catalysed by acyl-CoA oxidase: AFUA_7G06090, AFUA_7G06100.
2. (2E,6Z,9Z,12Z,15Z,18Z,21Z)-Tetracosaheptaenoyl-CoA => (3R,6Z,9Z,12Z,15Z,18Z,21Z)-3-Hydroxytetracosahexaenoyl-CoA. Reaction R07935. No gene is listed for this step.
3. (3R,6Z,9Z,12Z,15Z,18Z,21Z)-3-Hydroxytetracosahexaenoyl-CoA => (6Z,9Z,12Z,15Z,18Z,21Z)-3-Oxotetracosahexaenoyl-CoA. Reaction R07936. No gene is listed for this step.
4. (6Z,9Z,12Z,15Z,18Z,21Z)-3-Oxotetracosahexaenoyl-CoA => (4Z,7Z,10Z,13Z,16Z,19Z)-Docosahexaenoyl-CoA. (4Z,7Z,10Z,13Z,16Z,19Z)-Docosahexaenoyl-CoA + Acetyl-CoA <=> CoA + (6Z,9Z,12Z,15Z,18Z,21Z)-3-Oxotetracosahexaenoyl-CoA (R07937, EC 2.3.1.16, 2.3.1.176). Catalysed by acetyl-CoA acyltransferase 1: AFUA_4G10950, AFUA_7G04080; sterol carrier protein 2: AFUA_4G06380.

The pathway described above: Metabolic pathways - Aspergillus fumigatus
KEGG pathway afm01100
